Escherichia coli str. K-12 substr. MG1655 (brsynth/rpExtractSink): seed:Purine conversions/IMP to Hypoxanthine
Organism: Escherichia coli K-12
43 reactions and 21 genes.
The model file names no subsystems; reactions are grouped by the subsystem or pathway that their identifiers have in BiGG, VMH, KEGG or MetaCyc, so a group may be only a fragment of its pathway.

1. R28766662, EC 2.7.4.3
   AMP + ATP <-> 2 ADP  (cytoplasm)
   Genes: KAD_ECOLI

2. R36C11FB5, EC 2.4.2.22, 2.4.2.7, 2.4.2.8
   guanine + 5-phospho-alpha-D-ribose 1-diphosphate -> diphosphate + GMP  (cytoplasm)
   Genes: HPRT_ECOLI or XGPT_ECOLI

3. R319FC596, EC 1.7.1.7
   2 H(+) + GMP + NADPH -> IMP + NH4(+) + NADP(+)  (cytoplasm)
   Genes: GUAC_ECOLI

4. R8796A875, EC 3.1.3.5, 3.1.3.99
   IMP + H2O -> inosine + phosphate  (cytoplasm)
   Genes: SURE_ECOLI

5. R121989DB, EC 2.7.1.73
   ATP + inosine -> H(+) + IMP + ADP  (cytoplasm)
   Genes: INGK_ECOLI

6. R4EA4F2F7, EC 2.4.2.1, 2.4.2.15
   hypoxanthine + alpha-D-ribose 1-phosphate <-> inosine + phosphate  (cytoplasm)
   Genes: DEOD_ECOLI or XAPA_ECOLI

7. RF9CBCBAA, EC 3.2.2.1, 3.2.2.2, 3.2.2.8
   H2O + inosine -> hypoxanthine + D-ribose  (cytoplasm)
   Genes: RIHC_ECOLI

8. R5714A26, EC 2.4.2.8
   hypoxanthine + 5-phospho-alpha-D-ribose 1-diphosphate -> diphosphate + IMP  (cytoplasm)
   Genes: HPRT_ECOLI or XGPT_ECOLI

9. RAB7F323F, EC 2.4.2.1, 2.4.2.4
   2-deoxy-D-ribose 1-phosphate + hypoxanthine <-> phosphate + 2'-deoxyinosine  (cytoplasm)
   Genes: DEOD_ECOLI or XAPA_ECOLI

10. R455A49C3, EC 2.7.4.8
   GMP + ATP <-> GDP + ADP  (cytoplasm)
   Genes: KGUA_ECOLI

11. RA22B3905, EC 3.1.3.5
   GMP + H2O -> guanosine + phosphate  (cytoplasm)
   Genes: SURE_ECOLI

12. R552B9837, EC 2.4.2.1, 2.4.2.15
   guanine + alpha-D-ribose 1-phosphate <-> guanosine + phosphate  (cytoplasm)
   Genes: DEOD_ECOLI or XAPA_ECOLI

13. R821343E1, EC 2.7.1.73
   ATP + guanosine -> H(+) + GMP + ADP  (cytoplasm)
   Genes: INGK_ECOLI

14. R40B289AD, EC 3.1.3.5
   H2O + XMP -> xanthosine + phosphate  (periplasmic space)
   Genes: APHA_ECOLI or USHA_ECOLI

15. R432859D4, EC 3.1.3.5
   GMP + H2O -> guanosine + phosphate  (periplasmic space)
   Genes: APHA_ECOLI or USHA_ECOLI

16. R4F682028, EC 3.1.3.5, 3.1.3.99
   IMP + H2O -> inosine + phosphate  (periplasmic space)
   Genes: APHA_ECOLI or USHA_ECOLI

17. R525AE5C5, EC 3.6.1.8, 3.6.1.9
   H2O + ATP -> H(+) + diphosphate + AMP  (cytoplasm)
   Genes: MAZG_ECOLI

18. R5A5D106D, EC 2.4.2.1, 2.4.2.4
   2-deoxy-D-ribose 1-phosphate + guanine <-> 2'-deoxyguanosine + phosphate  (cytoplasm)
   Genes: DEOD_ECOLI or XAPA_ECOLI

19. R77447400, EC 3.5.4.3
   H(+) + H2O + guanine -> NH4(+) + xanthine  (cytoplasm)
   Genes: GUAD_ECOLI

20. R62A6333, EC 2.4.2.22
   xanthine + 5-phospho-alpha-D-ribose 1-diphosphate -> diphosphate + XMP  (cytoplasm)
   Genes: XGPT_ECOLI

21. RE1876561, EC 6.3.5.2
   H2O + XMP + ATP + L-glutamine -> 2 H(+) + diphosphate + GMP + AMP + L-glutamate  (cytoplasm)
   Genes: GUAA_ECOLI

22. RE502D1FD, EC 3.1.3.5
   H2O + XMP -> xanthosine + phosphate  (cytoplasm)
   Genes: SURE_ECOLI

23. R86A29F14, EC 3.2.2.1
   H2O + xanthosine -> xanthine + D-ribose  (cytoplasm)
   Genes: RIHC_ECOLI

24. RB5189393, EC 2.4.2.-, 2.4.2.1
   xanthine + alpha-D-ribose 1-phosphate <-> xanthosine + phosphate  (cytoplasm)
   Genes: XAPA_ECOLI

25. R7E2E7140, EC 3.1.3.5
   AMP + H2O -> adenosine + phosphate  (periplasmic space)
   Genes: APHA_ECOLI or USHA_ECOLI

26. R815BFA1D, EC 2.7.4.12, 2.7.4.13, 2.7.4.8
   ATP + dGMP <-> dGDP + ADP  (cytoplasm)
   Genes: KGUA_ECOLI

27. R85F605B7, EC 3.1.3.5, 3.1.3.89
   H2O + dAMP -> 2'-deoxyadenosine + phosphate  (periplasmic space)
   Genes: APHA_ECOLI or USHA_ECOLI

28. R91C4DFB8, EC 3.1.3.6
   3'-AMP + H2O -> adenosine + phosphate  (periplasmic space)
   Genes: CPDB_ECOLI

29. R96A43781, EC 3.1.3.5, 3.1.3.89
   H2O + dGMP -> 2'-deoxyguanosine + phosphate  (cytoplasm)
   Genes: 5DNU_ECOLI or SURE_ECOLI

30. RC16F2CB0, EC 3.1.3.5
   AMP + H2O -> adenosine + phosphate  (cytoplasm)
   Genes: SURE_ECOLI

31. R44757C01, EC 2.4.2.1
   adenine + alpha-D-ribose 1-phosphate <-> adenosine + phosphate  (cytoplasm)
   Genes: DEOD_ECOLI

32. R54EE4D23, EC 3.2.2.1, 3.2.2.7, 3.2.2.8
   H2O + adenosine -> adenine + D-ribose  (cytoplasm)
   Genes: RIHC_ECOLI

33. R156511C, EC 2.4.2.1, 2.4.2.4
   2-deoxy-D-ribose 1-phosphate + adenine <-> 2'-deoxyadenosine + phosphate  (cytoplasm)
   Genes: DEOD_ECOLI

34. R4BA51054, EC 3.5.4.4
   H(+) + H2O + 2'-deoxyadenosine -> NH4(+) + 2'-deoxyinosine  (cytoplasm)
   Genes: ADD_ECOLI

35. R9C45651E, EC 3.5.4.2
   H(+) + adenine + H2O -> NH4(+) + hypoxanthine  (cytoplasm)
   Genes: ADEC_ECOLI

36. RCB51EE07, EC 2.4.2.7, 2.4.2.8
   adenine + 5-phospho-alpha-D-ribose 1-diphosphate -> diphosphate + AMP  (cytoplasm)
   Genes: APT_ECOLI

37. R973F82C0, EC 3.5.4.4
   H(+) + H2O + adenosine -> NH4(+) + inosine  (cytoplasm)
   Genes: ADD_ECOLI

38. RCA3AEEE9, EC 2.7.1.20, 2.7.1.74
   adenosine + ATP -> H(+) + AMP + ADP  (cytoplasm)
   Genes: KAD_ECOLI

39. RC7CCC580, EC 3.1.5.1
   H2O + dGTP -> H(+) + triphosphate + 2'-deoxyguanosine  (cytoplasm)
   Genes: DGTP_ECOLI

40. RD1F58F26, EC 2.7.4.11, 2.7.4.13, 2.7.4.3
   dADP + ADP <-> ATP + dAMP  (cytoplasm)
   Genes: KAD_ECOLI

41. R797FEAF7, EC 3.1.3.5, 3.1.3.89
   H2O + dAMP -> 2'-deoxyadenosine + phosphate  (cytoplasm)
   Genes: 5DNU_ECOLI or SURE_ECOLI

42. RF6B64CF0, EC 3.1.3.5, 3.1.3.89
   H2O + dGMP -> 2'-deoxyguanosine + phosphate  (periplasmic space)
   Genes: APHA_ECOLI or USHA_ECOLI

43. RFB2140F8, EC 3.1.3.6
   H2O + 3'-GMP -> guanosine + phosphate  (periplasmic space)
   Genes: CPDB_ECOLI